A KEGG organism pathway
Organism: Sinorhizobium meliloti AK83 (Prokaryotes > Bacteria > Alphaproteobacteria > Sinorhizobium)
Derived from the reference map by orthology, which does not show that the pathway is active here.

[Reaction sequence 1 (genes listed for only part of it)]
1) Hydroxyproline <=> cis-4-Hydroxy-D-proline (R03296, EC 5.1.1.8). Catalysed by 4-hydroxyproline epimerase: Sinme_3905.
2) cis-4-Hydroxy-D-proline => 1-Pyrroline-4-hydroxy-2-carboxylate. Reaction R11428. No gene is listed for this step.
3) 1-Pyrroline-4-hydroxy-2-carboxylate => 2,5-Dioxopentanoate. 1-Pyrroline-4-hydroxy-2-carboxylate + H2O <=> 2,5-Dioxopentanoate + Ammonia (R02280, EC 3.5.4.22). Catalysed by 1-pyrroline-4-hydroxy-2-carboxylate deaminase: Sinme_3914.
4) 2,5-Dioxopentanoate => 2-Oxoglutarate. 2,5-Dioxopentanoate + NADP+ + H2O <=> 2-Oxoglutarate + NADPH + H+ (R00264, EC 1.2.1.26). Catalysed by 2,5-dioxopentanoate dehydrogenase: Sinme_3911.

[Further reactions]
D-Arginine => 5-Guanidino-2-oxopentanoate. D-Arginine + Acceptor + H2O <=> 5-Guanidino-2-oxopentanoate + Ammonia + Reduced acceptor (R11018, EC 1.4.99.6). Catalysed by D-arginine dehydrogenase: Sinme_4859.
D-Ornithine <=> 5-Amino-2-oxopentanoic acid. D-Ornithine + 2-Oxo acid <=> 5-Amino-2-oxopentanoic acid + D-Amino acid (R02459, EC 2.6.1.21). Catalysed by D-alanine transaminase: Sinme_1264, Sinme_5456.
D-Arginine <=> 5-Guanidino-2-oxopentanoate. D-Arginine + 2-Oxo acid <=> 5-Guanidino-2-oxopentanoate + D-Amino acid (R02924, EC 2.6.1.21). Catalysed by D-alanine transaminase: Sinme_1264, Sinme_5456.
L-Alanine <=> D-Alanine (R00401, EC 5.1.1.1). Catalysed by alanine racemase: Sinme_0923.
D-Alanine <=> Pyruvate. D-Alanine + 2-Oxoglutarate <=> Pyruvate + D-Glutamate (R01148, EC 2.6.1.21). Catalysed by D-alanine transaminase: Sinme_1264, Sinme_5456.
D-Alanine => D-Alanyl-D-alanine. ATP + 2 D-Alanine <=> ADP + Orthophosphate + D-Alanyl-D-alanine (R01150, EC 6.3.2.4). Catalysed by D-alanine-D-alanine ligase: Sinme_2151, Sinme_6427, Sinme_6429, Sinme_6632, Sinme_6709.
D-Alanine <=> Pyruvate. D-Amino acid + Pyruvate <=> 2-Oxo acid + D-Alanine (R01344, EC 2.6.1.21). Catalysed by D-alanine transaminase: Sinme_1264, Sinme_5456.
L-Aspartate <=> D-Aspartate (R00491, EC 5.1.1.13). Catalysed by aspartate racemase: Sinme_2058.
D-Glutamine => D-Glutamate. D-Glutamine + H2O <=> D-Glutamate + Ammonia (R01579, EC 3.5.1.2). Catalysed by glutaminase: Sinme_1691; phosphoribosylformylglycinamidine synthase subunit PurQ / glutaminase: Sinme_1678.
D-Glutamate => UDP-N-acetylmuramoyl-L-alanyl-D-glutamate. ATP + UDP-N-acetylmuramoyl-L-alanine + D-Glutamate <=> ADP + Orthophosphate + UDP-N-acetylmuramoyl-L-alanyl-D-glutamate (R02783, EC 6.3.2.9). Catalysed by UDP-N-acetylmuramoylalanine--D-glutamate ligase: Sinme_2158.
D-Glutamate => N-Acetyl-D-glutamate. D-Glutamate + Acetyl-CoA <=> N-Acetyl-D-glutamate + CoA (R13096, EC 2.3.1.-). Catalysed by D-glutamate N-acetyltransferase: Sinme_6501.
N-Acetyl-D-glutamate <=> N-Acetyl-L-glutamate (R13097, EC 5.1.1.25). Catalysed by L-Ala-D/L-Glu epimerase / N-acetyl-D-glutamate racemase: Sinme_1740.
L-Glutamate <=> D-Glutamate (R00260, EC 5.1.1.3). Catalysed by glutamate racemase: Sinme_1694.
D-Phenylalanine => Phenylpyruvate. D-Phenylalanine + H2O + Quinone <=> Phenylpyruvate + Ammonia + Hydroquinone (R01374, EC 1.4.5.1). Catalysed by D-amino-acid dehydrogenase: Sinme_6482, Sinme_6701.
D-Phenylalanine <=> Phenylpyruvate. D-Phenylalanine + 2-Oxoglutarate <=> Phenylpyruvate + D-Glutamate (R01582, EC 2.6.1.21). Catalysed by D-alanine transaminase: Sinme_1264, Sinme_5456.
LL-2,6-Diaminoheptanedioate <=> meso-2,6-Diaminoheptanedioate (R02735, EC 5.1.1.7). Catalysed by diaminopimelate epimerase: Sinme_3236, Sinme_6638.
meso-2,6-Diaminoheptanedioate => L-Lysine. meso-2,6-Diaminoheptanedioate <=> L-Lysine + CO2 (R00451, EC 4.1.1.20). Catalysed by diaminopimelate decarboxylase: Sinme_2704, Sinme_5187, Sinme_6637, Sinme_6863.
D-Lysine => 6-Amino-2-oxohexanoate. D-Lysine + 2-Oxo acid <=> 6-Amino-2-oxohexanoate + D-Amino acid (R02851, EC 2.6.1.21). Catalysed by D-alanine transaminase: Sinme_1264, Sinme_5456.

[Compounds on the reference map, across all species]
Pyruvate; L-Glutamate; 2-Oxoglutarate; Oxaloacetate; Glycine; L-Alanine; L-Lysine; L-Aspartate; L-Arginine; L-Glutamine; L-Serine; L-Methionine; L-Ornithine; L-Phenylalanine; Acetaldehyde; L-Cysteine; D-Alanine; Putrescine; L-Histidine; L-Proline; Phenylpyruvate; L-Threonine; D-Glutamate; D-Aspartate; 5-Aminopentanoate; 2,5-Dioxopentanoate; D-Ornithine; N-Acetyl-L-glutamate; LL-2,6-Diaminoheptanedioate; meso-2,6-Diaminoheptanedioate; UDP-N-acetylmuramoyl-L-alanyl-D-glutamate; D-Lysine; D-Serine; D-Proline; D-Arginine; D-Cysteine; D-Glutamine; D-Threonine; D-Methionine; D-Alanyl-D-alanine; 5-Amino-2-oxopentanoic acid; Hydroxyproline; 4-Methylthio-2-oxobutanoic acid; Bacitracin; Cadaverine; D-Lombricine; 5-Oxo-D-proline; D-Phenylalanine; N-Phospho-D-lombricine; 6-Amino-2-oxohexanoate; 2-Amino-4-oxopentanoic acid; cis-4-Hydroxy-D-proline; 1-Pyrroline-2-carboxylate; 5-Guanidino-2-oxopentanoate; 5-D-Glutamyl-D-glutamyl-peptide; (2R,4S)-2,4-Diaminopentanoate; O-D-Alanyl-poly(ribitol phosphate); 1-Pyrroline-4-hydroxy-2-carboxylate; D-Alanyl-alanyl-poly(glycerolphosphate); (2R,5S)-2,5-Diaminohexanoate; N-Acetyl-D-phenylalanine; 2-Amino-5-oxohexanoate; Linatine; 2-Oxo-4-hydroxy-5-aminovalerate; Pyrrole-2-carboxylate; D-Histidine; Staphylopine; (2S)-2-Amino-4-{[(1R)-1-carboxy-2-(1H-imidazol-4-yl)ethyl]amino}butanoate; N-Acetyl-D-glutamate

This pathway is D-Amino acid metabolism - Sinorhizobium meliloti AK83.
KEGG pathway smk00470
Class: Metabolism > Metabolism of other amino acids

[Related pathways]
Glycolysis / Gluconeogenesis; Citrate cycle (TCA cycle); Alanine, aspartate and glutamate metabolism; Glycine, serine and threonine metabolism; Cysteine and methionine metabolism; Lysine biosynthesis; Lysine degradation; Arginine and proline metabolism; Histidine metabolism; Phenylalanine metabolism; Peptidoglycan biosynthesis; Pyruvate metabolism
